One subsystem of AGORA2 Erysipelotrichaceae bacterium sp 3 1 53, a genome-scale metabolic model of Erysipelotrichaceae bacterium sp 3 1 53, version 2.01: 140 reactions and 23 genes.

- 14-methyl-hexa-decanoyl-ACP + CoA <-> acyl carrier protein + fa12coa,Anteiso-C17:0 CoA Anteisoheptadecanoyl-CoA in the cytosol. 14-methyl-hexa-decanoyl-ACP[acyl-carrier-protein] transferase (EC 2.3.1.180), encoded by 658659.3.peg.1666. MetaNetX MNXR53361.
- 2-methylbutanoyl-CoA(4-) + acyl carrier protein <-> 2-methylbutanoyl-ACP,2-methylbutyryl-ACP + CoA in the cytosol. 2-methylbutanoyl-CoA[acyl-carrier-protein] transferase (EC 2.3.1.180), encoded by 658659.3.peg.1666. MetaNetX MNXR53357.
- 12-methyl-tetra-decanoyl-ACP + CoA <-> acyl carrier protein + fa4coa,Anteiso-C15:0 CoA Anteisopentadecanoyl-CoA in the cytosol. 12-methyl-tetra-decanoyl-ACP[acyl-carrier-protein] transferase (EC 2.3.1.180), encoded by 658659.3.peg.1666. MetaNetX MNXR53360.
- acyl carrier protein + isobutyryl-CoA(4-) <-> 2-methylpropionyl-ACP,isobutyryl-ACP + CoA in the cytosol. 2-methylpropionyl-CoA[acyl-carrier-protein] transferase (EC 2.3.1.180), encoded by 658659.3.peg.1666. MetaNetX MNXR53359.
- 14-methyl-pentadecanoyl-ACP + CoA <-> acyl carrier protein + fa6coa,Iso-C16:0 CoA Isohexadecanoyl-CoA in the cytosol. 14-methyl-pentadecanoyl-ACP[acyl-carrier-protein] transferase (EC 2.3.1.180), encoded by 658659.3.peg.1666. MetaNetX MNXR53365.
- 15-methyl-hexa-decanoyl-ACP + CoA <-> acyl carrier protein + fa11coa, Iso-C17:0 CoA Isoheptadecanoyl-CoA in the cytosol. 15-methyl-hexa-decanoyl-ACP[acyl-carrier-protein] transferase (EC 2.3.1.180), encoded by 658659.3.peg.1666. MetaNetX MNXR53363.
- 13-methyl-tetra-decanoyl-ACP + CoA <-> acyl carrier protein + fa3coa,Iso-C15:0 CoA Isopentadecanoyl-CoA in the cytosol. 13-methyl-tetra-decanoyl-ACP[acyl-carrier-protein] transferase (EC 2.3.1.180), encoded by 658659.3.peg.1666. MetaNetX MNXR53362.
- 12-methyl-tridecanoyl-ACP + CoA <-> acyl carrier protein + fa1coa,Iso-C14:0 CoA Isotetradecanoyl-CoA in the cytosol. 12-methyl-tridecanoyl-ACP[acyl-carrier-protein] transferase (EC 2.3.1.180), encoded by 658659.3.peg.1666. MetaNetX MNXR53364.
- acyl carrier protein + Isovaleryl-CoA <-> 3-methylbutanoyl-ACP,isovaleryl-ACP + CoA in the cytosol. 3-methylbutanoyl-CoA[acyl-carrier-protein] transferase (EC 2.3.1.180), encoded by 658659.3.peg.1666. MetaNetX MNXR53358.
- CoA + Palmitoyl-ACP (n-C16:0ACP) <-> acyl carrier protein + Palmitoyl-CoA (n-C16:0CoA) in the cytosol. hexadecanoyl-ACP[acyl-carrier-protein] transferase (EC 2.3.1.180), encoded by 658659.3.peg.1666. MetaNetX MNXR78083.
- CoA + Octadecanoyl-ACP (n-C18:0ACP) <-> acyl carrier protein + Stearoyl-CoA (n-C18:0CoA) in the cytosol. stearyl-ACP[acyl-carrier-protein] transferase (EC 2.3.1.180), encoded by 658659.3.peg.1666. MetaNetX MNXR53368.
- CoA + Myristoyl-ACP (n-C14:0ACP) <-> acyl carrier protein + Tetradecanoyl-CoA (n-C14:0CoA) in the cytosol. tetradecanoyl-ACP[acyl-carrier-protein] transferase (EC 2.3.1.180), encoded by 658659.3.peg.1666. MetaNetX MNXR53366.
- 1-tetradecanoyl-sn-glycerol 3-phosphate + Tetradecanoyl-CoA (n-C14:0CoA) -> CoA + 1,2-ditetradecanoyl-sn-glycerol 3-phosphate in the cytosol. myristoyl-1-acylglycerol-3-phosphate O-acyltransferase (EC 2.3.1.51), encoded by 658659.3.peg.1671. MetaNetX MNXR94333.
- CTP + H+ + 1,2-ditetradecanoyl-sn-glycerol 3-phosphate -> CDP-1,2-ditetradecanoylglycerol + Diphosphate in the cytosol. CDP-diacylglycerol synthetase (n-C14:0) (EC 2.7.7.41), encoded by 658659.3.peg.1388. MetaNetX MNXR82152.
- CDP-1,2-ditetradecanoylglycerol + Glycerol 3-phosphate -> CMP + H+ + Phosphatidylglycerophosphate (ditetradecanoyl, n-C14:0) in the cytosol. Phosphatidylglycerol synthase (n-C14:0) (EC 2.7.8.5), encoded by 658659.3.peg.1447 or 658659.3.peg.1581 or 658659.3.peg.1864. MetaNetX MNXR69693.
- 1-octadecanoyl-sn-glycerol 3-phosphate + Stearoyl-CoA (n-C18:0CoA) -> CoA + 1,2-dioctadecanoyl-sn-glycerol 3-phosphate in the cytosol. stearoyl-1-acylglycerol-3-phosphate O-acyltransferase (EC 2.3.1.51), encoded by 658659.3.peg.1671. MetaNetX MNXR94334.
- CTP + H+ + 1,2-dioctadecanoyl-sn-glycerol 3-phosphate -> CDP-1,2-dioctadecanoylglycerol + Diphosphate in the cytosol. CDP-diacylglycerol synthetase (n-C18:0) (EC 2.7.7.41), encoded by 658659.3.peg.1388. MetaNetX MNXR82154.
- CDP-1,2-dioctadecanoylglycerol + Glycerol 3-phosphate -> CMP + H+ + Phosphatidylglycerophosphate (dioctadecanoyl, n-C18:0) in the cytosol. Phosphatidylglycerol synthase (n-C18:0) (EC 2.7.8.5), encoded by 658659.3.peg.1447 or 658659.3.peg.1581 or 658659.3.peg.1864. MetaNetX MNXR69698.
- 1-hexadecanoyl-sn-glycerol 3-phosphate + Palmitoyl-CoA (n-C16:0CoA) -> CoA + 1,2-dihexadecanoyl-sn-glycerol 3-phosphate in the cytosol. palmitoyl-1-acylglycerol-3-phosphate O-acyltransferase (EC 2.3.1.51), encoded by 658659.3.peg.1671. MetaNetX MNXR94332.
- CTP + H+ + 1,2-dihexadecanoyl-sn-glycerol 3-phosphate -> CDP-1,2-dihexadecanoylglycerol + Diphosphate in the cytosol. CDP-diacylglycerol synthetase (n-C16:0) (EC 2.7.7.41), encoded by 658659.3.peg.1388. MetaNetX MNXR82153.
- CDP-1,2-dihexadecanoylglycerol + Glycerol 3-phosphate -> CMP + H+ + Phosphatidylglycerophosphate (dihexadecanoyl, n-C16:0) in the cytosol. Phosphatidylglycerol synthase (n-C16:0) (EC 2.7.8.5), encoded by 658659.3.peg.1447 or 658659.3.peg.1581 or 658659.3.peg.1864. MetaNetX MNXR69695.
- 1-isotetradecanoyl-sn-glycerol 3-phosphate (12-methyl-tridecanoyl, iso-C14) + fa1coa,Iso-C14:0 CoA Isotetradecanoyl-CoA -> CoA + H+ + 1,2-diisotetradecanoyl-sn-glycerol 3-phosphate (12-methyl-tridecanoyl, iso-C14) in the cytosol. isotetradecanoyl-1-acylglycerol-3-phosphate O-acyltransferase (EC 2.3.1.51), encoded by 658659.3.peg.1671. MetaNetX MNXR28673.
- CTP + H+ + 1,2-diisotetradecanoyl-sn-glycerol 3-phosphate (12-methyl-tridecanoyl, iso-C14) -> CDP-1,2-diisotetradecanoylglycerol (12-methyl-tridecanoyl, iso-C14) + Diphosphate in the cytosol. isotetradecanoyl-phosphatidate cytidylyltransferase (EC 2.7.7.41), encoded by 658659.3.peg.1388. MetaNetX MNXR80503.
- CDP-1,2-diisotetradecanoylglycerol (12-methyl-tridecanoyl, iso-C14) + Glycerol 3-phosphate -> CMP + H+ + Phosphatidylglycerophosphate (12-methyltridecanoyl, iso-C14) in the cytosol. isotetradecanoyl-CDPdiacylglycerolsn-glycerol-3-phosphate 3-phosphatidyltransferase (EC 2.7.8.5), encoded by 658659.3.peg.1447 or 658659.3.peg.1581 or 658659.3.peg.1864. MetaNetX MNXR28718.
- Glycerol 3-phosphate + H+ + fa1coa,Iso-C14:0 CoA Isotetradecanoyl-CoA -> 1-isotetradecanoyl-sn-glycerol 3-phosphate (12-methyl-tridecanoyl, iso-C14) + CoA in the cytosol. isotetradecanoyl-glycerol-3-phosphate O-acyltransferase (EC 2.3.1.15), encoded by 658659.3.peg.1151. MetaNetX MNXR28664.
- 1-isopentadecanoyl-sn-glycerol 3-phosphate (13-methyl-tetradecanoyl, iso-C15) + fa3coa,Iso-C15:0 CoA Isopentadecanoyl-CoA -> CoA + H+ + 1,2-diisopentadecanoyl-sn-glycerol 3-phosphate (13-methyl-tetradecanoyl, iso-C15) in the cytosol. isopentadecanoyl-1-acylglycerol-3-phosphate O-acyltransferase (EC 2.3.1.51), encoded by 658659.3.peg.1671. MetaNetX MNXR28674.
- CTP + H+ + 1,2-diisopentadecanoyl-sn-glycerol 3-phosphate (13-methyl-tetradecanoyl, iso-C15) -> CDP-1,2-diisopentadecanoylglycerol (13-methyl-tetradecanoyl, iso-C15) + Diphosphate in the cytosol. isopentadecanoyl-phosphatidate cytidylyltransferase (EC 2.7.7.41), encoded by 658659.3.peg.1388. MetaNetX MNXR80504.
- CDP-1,2-diisopentadecanoylglycerol (13-methyl-tetradecanoyl, iso-C15) + Glycerol 3-phosphate -> CMP + H+ + Phosphatidylglycerophosphate (13-methyltetradecanoyl, iso-C15) in the cytosol. isopentadecanoyl-CDPdiacylglycerolsn-glycerol-3-phosphate 3-phosphatidyltransferase (EC 2.7.8.5), encoded by 658659.3.peg.1447 or 658659.3.peg.1581 or 658659.3.peg.1864. MetaNetX MNXR28719.
- Glycerol 3-phosphate + H+ + fa3coa,Iso-C15:0 CoA Isopentadecanoyl-CoA -> 1-isopentadecanoyl-sn-glycerol 3-phosphate (13-methyl-tetradecanoyl, iso-C15) + CoA in the cytosol. isopentadecanoyl-glycerol-3-phosphate O-acyltransferase (EC 2.3.1.15), encoded by 658659.3.peg.1151. MetaNetX MNXR28665.
- 1-isoheptadecanoyl-sn-glycerol 3-phosphate (15-methyl-hexadecanoyl, iso-C17) + fa11coa, Iso-C17:0 CoA Isoheptadecanoyl-CoA -> CoA + 1,2-diisoheptadecanoyl-sn-glycerol 3-phosphate (15-methyl-hexadecanoyl, iso-C17) in the cytosol. isoheptadecanoyl-1-acylglycerol-3-phosphate O-acyltransferase (EC 2.3.1.51), encoded by 658659.3.peg.1671. MetaNetX MNXR28672.
- CTP + H+ + 1,2-diisoheptadecanoyl-sn-glycerol 3-phosphate (15-methyl-hexadecanoyl, iso-C17) -> CDP-1,2-diisoheptadecanoylglycerol (15-methyl-hexadecanoyl, iso-C17) + Diphosphate in the cytosol. isoheptadecanoyl-phosphatidate cytidylyltransferase (EC 2.7.7.41), encoded by 658659.3.peg.1388. MetaNetX MNXR80501.
- CDP-1,2-diisoheptadecanoylglycerol (15-methyl-hexadecanoyl, iso-C17) + Glycerol 3-phosphate -> CMP + H+ + Phosphatidylglycerophosphate (15-methyl-hexadecanoyl, iso-C17) in the cytosol. isoheptadecanoyl-CDPdiacylglycerolsn-glycerol-3-phosphate 3-phosphatidyltransferase (EC 2.7.8.5), encoded by 658659.3.peg.1447 or 658659.3.peg.1581 or 658659.3.peg.1864. MetaNetX MNXR28716.
- Glycerol 3-phosphate + fa11coa, Iso-C17:0 CoA Isoheptadecanoyl-CoA -> 1-isoheptadecanoyl-sn-glycerol 3-phosphate (15-methyl-hexadecanoyl, iso-C17) + CoA in the cytosol. isoheptadecanoyl-glycerol-3-phosphate O-acyltransferase (EC 2.3.1.15), encoded by 658659.3.peg.1151. MetaNetX MNXR28662.
- 1-isohexadecanoyl-sn-glycerol 3-phosphate (14-methyl-pentadecanoyl, iso-C16) + fa6coa,Iso-C16:0 CoA Isohexadecanoyl-CoA -> CoA + H+ + 1,2-diisohexadecanoyl-sn-glycerol 3-phosphate (14-methyl-pentadecanoyl, iso-C16) in the cytosol. isohexadecanoyl-1-acylglycerol-3-phosphate O-acyltransferase (EC 2.3.1.51), encoded by 658659.3.peg.1671. MetaNetX MNXR28676.
- CTP + H+ + 1,2-diisohexadecanoyl-sn-glycerol 3-phosphate (14-methyl-pentadecanoyl, iso-C16) -> CDP-1,2-diisohexadecanoylglycerol (14-methyl-pentadecanoyl, iso-C16) + Diphosphate in the cytosol. isohexadecanoyl-phosphatidate cytidylyltransferase (EC 2.7.7.41), encoded by 658659.3.peg.1388. MetaNetX MNXR80506.
- CDP-1,2-diisohexadecanoylglycerol (14-methyl-pentadecanoyl, iso-C16) + Glycerol 3-phosphate -> CMP + H+ + Phosphatidylglycerophosphate (14-methylpentadecanoyl, iso-C16) in the cytosol. isohexadecanoyl-CDPdiacylglycerolsn-glycerol-3-phosphate 3-phosphatidyltransferase (EC 2.7.8.5), encoded by 658659.3.peg.1447 or 658659.3.peg.1581 or 658659.3.peg.1864. MetaNetX MNXR28721.
- Glycerol 3-phosphate + H+ + fa6coa,Iso-C16:0 CoA Isohexadecanoyl-CoA -> 1-isohexadecanoyl-sn-glycerol 3-phosphate (14-methyl-pentadecanoyl, iso-C16) + CoA in the cytosol. isohexadecanoyl-glycerol-3-phosphate O-acyltransferase (EC 2.3.1.15), encoded by 658659.3.peg.1151. MetaNetX MNXR28667.
- 1-anteisopentadecanoyl-sn-glycerol 3-phosphate (12-methyl-tetradecanoyl, anteiso-C15) + fa4coa,Anteiso-C15:0 CoA Anteisopentadecanoyl-CoA -> CoA + H+ + 1,2-dianteisopentadecanoyl-sn-glycerol 3-phosphate (12-methyl-tetradecanoyl, anteiso-C15) in the cytosol. anteisopentadecanoyl-1-acylglycerol-3-phosphate O-acyltransferase (EC 2.3.1.51), encoded by 658659.3.peg.1671. MetaNetX MNXR28675.
- CTP + H+ + 1,2-dianteisopentadecanoyl-sn-glycerol 3-phosphate (12-methyl-tetradecanoyl, anteiso-C15) -> CDP-1,2-dianteisopentadecanoylglycerol (12-methyl-tetradecanoyl, anteiso-C15) + Diphosphate in the cytosol. anteisopentadecanoyl-phosphatidate cytidylyltransferase (EC 2.7.7.41), encoded by 658659.3.peg.1388. MetaNetX MNXR80505.
- CDP-1,2-dianteisopentadecanoylglycerol (12-methyl-tetradecanoyl, anteiso-C15) + Glycerol 3-phosphate -> CMP + H+ + Phosphatidylglycerophosphate (12-methyl-tetradecanoyl, anteiso-C15) in the cytosol. anteisopentadecanoyl-CDPdiacylglycerolsn-glycerol-3-phosphate 3-phosphatidyltransferase (EC 2.7.8.5), encoded by 658659.3.peg.1447 or 658659.3.peg.1581 or 658659.3.peg.1864. MetaNetX MNXR28720.
- fa4coa,Anteiso-C15:0 CoA Anteisopentadecanoyl-CoA + Glycerol 3-phosphate + H+ -> 1-anteisopentadecanoyl-sn-glycerol 3-phosphate (12-methyl-tetradecanoyl, anteiso-C15) + CoA in the cytosol. anteisopentadecanoyl-glycerol-3-phosphate O-acyltransferase (EC 2.3.1.15), encoded by 658659.3.peg.1151. MetaNetX MNXR28666.
- 1-anteisoheptadecanoyl-sn-glycerol 3-phosphate (14-methyl-hexadecanoyl, anteiso-C17) + fa12coa,Anteiso-C17:0 CoA Anteisoheptadecanoyl-CoA -> CoA + 1,2-dianteisoheptadecanoyl-sn-glycerol 3-phosphate (14-methyl-hexadecanoyl, anteiso-C17) in the cytosol. anteisoheptadecanoyl-1-acylglycerol-3-phosphate O-acyltransferase (EC 2.3.1.51), encoded by 658659.3.peg.1671. MetaNetX MNXR28671.
- CTP + H+ + 1,2-dianteisoheptadecanoyl-sn-glycerol 3-phosphate (14-methyl-hexadecanoyl, anteiso-C17) -> CDP-1,2-dianteisoheptadecanoylglycerol (14-methyl-hexadecanoyl, anteiso-C17) + Diphosphate in the cytosol. anteisoheptadecanoyl-phosphatidate cytidylyltransferase (EC 2.7.7.41), encoded by 658659.3.peg.1388. MetaNetX MNXR80502.
- CDP-1,2-dianteisoheptadecanoylglycerol (14-methyl-hexadecanoyl, anteiso-C17) + Glycerol 3-phosphate -> CMP + H+ + Phosphatidylglycerophosphate (14-methyl-hexadecanoyl, anteiso-C17) in the cytosol. anteisoheptadecanoyl-CDPdiacylglycerolsn-glycerol-3-phosphate 3-phosphatidyltransferase (EC 2.7.8.5), encoded by 658659.3.peg.1447 or 658659.3.peg.1581 or 658659.3.peg.1864. MetaNetX MNXR28717.
- fa12coa,Anteiso-C17:0 CoA Anteisoheptadecanoyl-CoA + Glycerol 3-phosphate -> 1-anteisoheptadecanoyl-sn-glycerol 3-phosphate (14-methyl-hexadecanoyl, anteiso-C17) + CoA in the cytosol. anteisoheptadecanoyl-glycerol-3-phosphate O-acyltransferase (EC 2.3.1.15), encoded by 658659.3.peg.1151. MetaNetX MNXR28663.
- Acetyl-CoA + H2O + 2,3,4,5-Tetrahydrodipicolinate <-> N Acetyl L 2 amino 6 oxopimelate + CoA in the cytosol. apolipoprotein N acyl transferase (EC 2.3.1.-), encoded by 658659.3.peg.4159. MetaNetX MNXR7835.
- 2 Phosphatidylglycerol (ditetradecanoyl, n-C14:0) <-> cardiolipin (tetratetradecanoyl, n-C14:0) + Glycerol in the cytosol. myristoyl-cardiolipin synthase (EC 2.7.8.-), encoded by 658659.3.peg.3063. MetaNetX MNXR94338.
- 2 Phosphatidylglycerol (dihexadecanoyl, n-C16:0) <-> cardiolipin (tetrahexadecanoyl, n-C16:0) + Glycerol in the cytosol. palmitoyl-cardiolipin synthase (EC 2.7.8.-), encoded by 658659.3.peg.3063. MetaNetX MNXR80553.
- 2 Phosphatidylglycerol (dioctadecanoyl, n-C18:0) <-> cardiolipin (tetraoctadecanoyl, n-C18:0) + Glycerol in the cytosol. stearoyl-cardiolipin synthase (EC 2.7.8.-), encoded by 658659.3.peg.3063. MetaNetX MNXR80555.
- 2 Phosphatidylglycerol (12-methyl-tetradecanoyl, anteiso-C15) <-> cardiolipin (12-methyl-tetradecanoyl, anteiso-C15) + Glycerol in the cytosol. anteisopentadecanoyl-cardiolipin synthase (EC 2.7.8.-), encoded by 658659.3.peg.3063. MetaNetX MNXR80560.
- 2 Phosphatidylglycerol (14-methyl-hexadecanoyl, anteiso-C17) <-> cardiolipin (14-methyl-hexadecanoyl, anteiso-C17) + Glycerol in the cytosol. anteisoheptadecanoyl-cardiolipin synthase (EC 2.7.8.-), encoded by 658659.3.peg.3063. MetaNetX MNXR80557.
- 2 Phosphatidylglycerol (12-methyltridecanoyl, iso-C14) <-> cardiolipin (12-methyl-tridecanoyl, iso-C14) + Glycerol in the cytosol. isotetradecanoyl-cardiolipin synthase (EC 2.7.8.-), encoded by 658659.3.peg.3063. MetaNetX MNXR80558.
- 2 Phosphatidylglycerol (13-methyltetradecanoyl, iso-C15) <-> cardiolipin (13-methyl-tetradecanoyl, iso-C15) + Glycerol in the cytosol. isopentadecanoyl-cardiolipin synthase (EC 2.7.8.-), encoded by 658659.3.peg.3063. MetaNetX MNXR80559.
- 2 Phosphatidylglycerol (14-methylpentadecanoyl, iso-C16) <-> cardiolipin (14-methyl-pentadecanoyl, iso-C16) + Glycerol in the cytosol. isohexadecanoyl-cardiolipin synthase (EC 2.7.8.-), encoded by 658659.3.peg.3063. MetaNetX MNXR80561.
- 2 Phosphatidylglycerol (15-methyl-hexadecanoyl, iso-C17) <-> cardiolipin (15-methyl-hexadecanoyl, iso-C17) + Glycerol in the cytosol. isoheptadecanoyl-cardiolipin synthase (EC 2.7.8.-), encoded by 658659.3.peg.3063. MetaNetX MNXR80556.
- ATP + Glycerol -> ADP + Glycerol 3-phosphate + H+ in the cytosol. Glycerol Kinase (EC 2.7.1.30), encoded by 658659.3.peg.4326. Rhea 21647; KEGG R00847; MetaNetX MNXR100348.
- Dodecanoyl-ACP (n-C12:0ACP) + Glycerol 3-phosphate -> 1-acyl-sn-glycerol 3-phosphate(2-) + acyl carrier protein in the cytosol. glycerol-3-phosphate acyltransferase (C12:0) (EC 2.3.1.15), encoded by 658659.3.peg.1151. MetaNetX MNXR55513.
- 1-acyl-sn-glycerol 3-phosphate(2-) + Dodecanoyl-ACP (n-C12:0ACP) -> acyl carrier protein + 1,2-didodecanoyl-sn-glycerol 3-phosphate in the cytosol. 1-tetradecanoyl-sn-glycerol 3-phosphate O-acyltransferase (n-C12:0) (EC 2.3.1.51), encoded by 658659.3.peg.1671. MetaNetX MNXR68311.
- CTP + H+ + 1,2-didodecanoyl-sn-glycerol 3-phosphate -> CDP-1,2-didodecanoylglycerol + Diphosphate in the cytosol. CDP-diacylglycerol synthetase (n-C12:0) (EC 2.7.7.41), encoded by 658659.3.peg.1388. MetaNetX MNXR68647.
- CDP-1,2-didodecanoylglycerol + Glycerol 3-phosphate -> CMP + H+ + Phosphatidylglycerophosphate (didodecanoyl, n-C12:0) in the cytosol. Phosphatidylglycerol synthase (n-C12:0) (EC 2.7.8.5), encoded by 658659.3.peg.1447 or 658659.3.peg.1581 or 658659.3.peg.1864. MetaNetX MNXR69692.
- 1-acyl-sn-glycerol 3-phosphate(2-) + H2O -> laurate + Glycerol 3-phosphate + H+ in the cytosol. Lysophospholipase L1 (2-acylglycerophosphotidate, n-C12:0) (EC 3.1.1.5), encoded by 658659.3.peg.1124. MetaNetX MNXR3269.
- Glycerol 3-phosphate + Myristoyl-ACP (n-C14:0ACP) -> 1-tetradecanoyl-sn-glycerol 3-phosphate + acyl carrier protein in the cytosol. glycerol-3-phosphate acyltransferase (C14:0) (EC 2.3.1.15), encoded by 658659.3.peg.1151. MetaNetX MNXR69065.
- 1-tetradecanoyl-sn-glycerol 3-phosphate + Myristoyl-ACP (n-C14:0ACP) -> acyl carrier protein + 1,2-ditetradecanoyl-sn-glycerol 3-phosphate in the cytosol. 1-tetradecanoyl-sn-glycerol 3-phosphate O-acyltransferase (n-C14:0) (EC 2.3.1.51), encoded by 658659.3.peg.1671. MetaNetX MNXR81582.
- 1-tetradecanoyl-sn-glycerol 3-phosphate + H2O -> Glycerol 3-phosphate + H+ + tetradecanoate (n-C14:0) in the cytosol. Lysophospholipase L1 (2-acylglycerophosphotidate, n-C14:0) (EC 3.1.1.5), encoded by 658659.3.peg.1124. MetaNetX MNXR3270.
- Glycerol 3-phosphate + cis-tetradec-7-enoyl-[acyl-carrier protein] (n-C14:1) -> 1-tetradec-7-enoyl-sn-glycerol 3-phosphate + acyl carrier protein in the cytosol. glycerol-3-phosphate acyltransferase (C14:1) (EC 2.3.1.15), encoded by 658659.3.peg.1151. MetaNetX MNXR69066.
- 1-tetradec-7-enoyl-sn-glycerol 3-phosphate + cis-tetradec-7-enoyl-[acyl-carrier protein] (n-C14:1) -> acyl carrier protein + 1,2-ditetradec-7-enoyl-sn-glycerol 3-phosphate in the cytosol. 1-tetradec-7-enoyl-sn-glycerol 3-phosphate O-acyltransferase (n-C14:1) (EC 2.3.1.51), encoded by 658659.3.peg.1671. MetaNetX MNXR68313.
- CTP + H+ + 1,2-ditetradec-7-enoyl-sn-glycerol 3-phosphate -> CDP-1,2-ditetradec-7-enoylglycerol + Diphosphate in the cytosol. CDP-diacylglycerol synthetase (n-C14:1) (EC 2.7.7.41), encoded by 658659.3.peg.1388. MetaNetX MNXR68649.
- CDP-1,2-ditetradec-7-enoylglycerol + Glycerol 3-phosphate -> CMP + H+ + Phosphatidylglycerophosphate (ditetradec-7-enoyl, n-C14:1) in the cytosol. Phosphatidylglycerol synthase (n-C14:1) (EC 2.7.8.5), encoded by 658659.3.peg.1447 or 658659.3.peg.1581 or 658659.3.peg.1864. MetaNetX MNXR69694.
- 1-tetradec-7-enoyl-sn-glycerol 3-phosphate + H2O -> Glycerol 3-phosphate + H+ + tetradecenoate (n-C14:1) in the cytosol. Lysophospholipase L1 (2-acylglycerophosphotidate, n-C14:1) (EC 3.1.1.5), encoded by 658659.3.peg.1124. MetaNetX MNXR69333.
- Glycerol 3-phosphate + Palmitoyl-ACP (n-C16:0ACP) -> 1-hexadecanoyl-sn-glycerol 3-phosphate + acyl carrier protein in the cytosol. glycerol-3-phosphate acyltransferase (C16:0) (EC 2.3.1.15), encoded by 658659.3.peg.1151. MetaNetX MNXR69067.
- 1-hexadecanoyl-sn-glycerol 3-phosphate + Palmitoyl-ACP (n-C16:0ACP) -> acyl carrier protein + 1,2-dihexadecanoyl-sn-glycerol 3-phosphate in the cytosol. 1-hexadecanoyl-sn-glycerol 3-phosphate O-acyltransferase (n-C16:0) (EC 2.3.1.51), encoded by 658659.3.peg.1671. MetaNetX MNXR81583.
- 1-hexadecanoyl-sn-glycerol 3-phosphate + H2O -> Glycerol 3-phosphate + H+ + Hexadecanoate (n-C16:0) in the cytosol. Lysophospholipase L1 (2-acylglycerophosphotidate, n-C16:0) (EC 3.1.1.5), encoded by 658659.3.peg.1124. MetaNetX MNXR69334.
- Glycerol 3-phosphate + cis-hexadec-9-enoyl-[acyl-carrier protein] (n-C16:1) -> 1-hexadec-9-enoyl-sn-glycerol 3-phosphate + acyl carrier protein in the cytosol. glycerol-3-phosphate acyltransferase (C16:1) (EC 2.3.1.15), encoded by 658659.3.peg.1151. MetaNetX MNXR82925.
- 1-hexadec-9-enoyl-sn-glycerol 3-phosphate + cis-hexadec-9-enoyl-[acyl-carrier protein] (n-C16:1) -> acyl carrier protein + 1,2-dihexadec-9-enoyl-sn-glycerol 3-phosphate in the cytosol. 1-hexadec-7-enoyl-sn-glycerol 3-phosphate O-acyltransferase (n-C16:1) (EC 2.3.1.51), encoded by 658659.3.peg.1671. MetaNetX MNXR81585.
- CTP + H+ + 1,2-dihexadec-9-enoyl-sn-glycerol 3-phosphate -> CDP-1,2-dihexadec-9-enoylglycerol + Diphosphate in the cytosol. CDP-diacylglycerol synthetase (n-C16:1) (EC 2.7.7.41), encoded by 658659.3.peg.1388. MetaNetX MNXR68652.
- CDP-1,2-dihexadec-9-enoylglycerol + Glycerol 3-phosphate -> CMP + H+ + Phosphatidylglycerophosphate (dihexadec-9-enoyl, n-C16:1) in the cytosol. Phosphatidylglycerol synthase (n-C16:1) (EC 2.7.8.5), encoded by 658659.3.peg.1447 or 658659.3.peg.1581 or 658659.3.peg.1864. MetaNetX MNXR69697.
- 1-hexadec-9-enoyl-sn-glycerol 3-phosphate + H2O -> Glycerol 3-phosphate + H+ + Hexadecenoate (n-C16:1) in the cytosol. Lysophospholipase L1 (2-acylglycerophosphotidate, n-C16:1) (EC 3.1.1.5), encoded by 658659.3.peg.1124. MetaNetX MNXR80380.
- Glycerol 3-phosphate + Octadecanoyl-ACP (n-C18:0ACP) -> 1-octadecanoyl-sn-glycerol 3-phosphate + acyl carrier protein in the cytosol. glycerol-3-phosphate acyltransferase (C18:0) (EC 2.3.1.15), encoded by 658659.3.peg.1151. MetaNetX MNXR82926.
- 1-octadecanoyl-sn-glycerol 3-phosphate + Octadecanoyl-ACP (n-C18:0ACP) -> acyl carrier protein + 1,2-dioctadecanoyl-sn-glycerol 3-phosphate in the cytosol. 1-octadecanoyl-sn-glycerol 3-phosphate O-acyltransferase (n-C18:0) (EC 2.3.1.51), encoded by 658659.3.peg.1671. MetaNetX MNXR81586.
- 1-octadecanoyl-sn-glycerol 3-phosphate + H2O -> Glycerol 3-phosphate + H+ + octadecanoate (n-C18:0) in the cytosol. Lysophospholipase L1 (2-acylglycerophosphotidate, n-C18:0) (EC 3.1.1.5), encoded by 658659.3.peg.1124. MetaNetX MNXR69336.
- Glycerol 3-phosphate + cis-octadec-11-enoyl-[acyl-carrier protein] (n-C18:1) -> 1-octadec-11-enoyl-sn-glycerol 3-phosphate + acyl carrier protein in the cytosol. glycerol-3-phosphate acyltransferase (C18:1) (EC 2.3.1.15), encoded by 658659.3.peg.1151. MetaNetX MNXR82928.
- 1-octadec-11-enoyl-sn-glycerol 3-phosphate + cis-octadec-11-enoyl-[acyl-carrier protein] (n-C18:1) -> acyl carrier protein + 1,2-dioctadec-11-enoyl-sn-glycerol 3-phosphate in the cytosol. 1-octadec-7-enoyl-sn-glycerol 3-phosphate O-acyltransferase (n-C18:1) (EC 2.3.1.51), encoded by 658659.3.peg.1671. MetaNetX MNXR81588.
- CTP + H+ + 1,2-dioctadec-11-enoyl-sn-glycerol 3-phosphate -> CDP-1,2-dioctadec-11-enoylglycerol + Diphosphate in the cytosol. CDP-diacylglycerol synthetase (n-C18:1) (EC 2.7.7.41), encoded by 658659.3.peg.1388. MetaNetX MNXR68654.
- CDP-1,2-dioctadec-11-enoylglycerol + Glycerol 3-phosphate -> CMP + H+ + Phosphatidylglycerophosphate (dioctadec-11-enoyl, n-C18:1) in the cytosol. Phosphatidylglycerol synthase (n-C18:1) (EC 2.7.8.5), encoded by 658659.3.peg.1447 or 658659.3.peg.1581 or 658659.3.peg.1864. MetaNetX MNXR69699.
- 1-octadec-11-enoyl-sn-glycerol 3-phosphate + H2O -> Glycerol 3-phosphate + H+ + octadecenoate (n-C18:1) in the cytosol. Lysophospholipase L1 (2-acylglycerophosphotidate, n-C18:1) (EC 3.1.1.5), encoded by 658659.3.peg.1124. MetaNetX MNXR69337.
- CTP + Glycerol 3-phosphate + H+ -> CDPglycerol + Diphosphate in the cytosol. glycerol-3-phosphate cytidylyltransferase (EC 2.7.7.39), encoded by 658659.3.peg.3861. MetaNetX MNXR99874.
- Glycerol 3-phosphate + NAD+ <-> Dihydroxyacetone phosphate + H+ + NADH in the cytosol. Glycerol-3-Phosphate Dehydrogenase (NAD) (EC 1.1.1.94), encoded by 658659.3.peg.1207 or (658659.3.peg.3867 and 658659.3.peg.3868). MetaNetX MNXR2438.
- Glycerol 3-phosphate + NADP+ -> Dihydroxyacetone phosphate + H+ + NADPH in the cytosol. glycerol-3-phosphate dehydrogenase (NADP) (EC 1.1.1.94), encoded by 658659.3.peg.1207 or (658659.3.peg.3867 and 658659.3.peg.3868). Rhea 11099; KEGG R00844; MetaNetX MNXR99877.
- 1,2-Diacyl-sn-glycerol (didodecanoyl, n-C12:0) + ATP -> ADP + H+ + 1,2-didodecanoyl-sn-glycerol 3-phosphate in the cytosol. diacylglycerol kinase (n-C12:0) (EC 2.7.1.107), encoded by 658659.3.peg.1242. MetaNetX MNXR94179.
- 1,2-Diacyl-sn-glycerol (ditetradecanoyl, n-C14:0) + ATP -> ADP + H+ + 1,2-ditetradecanoyl-sn-glycerol 3-phosphate in the cytosol. diacylglycerol kinase (n-C14:0) (EC 2.7.1.107), encoded by 658659.3.peg.1242. MetaNetX MNXR94180.
- 1,2-Diacyl-sn-glycerol (ditetradec-7-enoyl, n-C14:1) + ATP -> ADP + H+ + 1,2-ditetradec-7-enoyl-sn-glycerol 3-phosphate in the cytosol. diacylglycerol kinase (n-C14:1) (EC 2.7.1.107), encoded by 658659.3.peg.1242. MetaNetX MNXR94181.
- 1,2-Diacyl-sn-glycerol (dihexadecanoyl, n-C16:0) + ATP -> ADP + H+ + 1,2-dihexadecanoyl-sn-glycerol 3-phosphate in the cytosol. diacylglycerol kinase (n-C16:0) (EC 2.7.1.107), encoded by 658659.3.peg.1242. MetaNetX MNXR82117.
- 1,2-Diacyl-sn-glycerol (dihexadec-9-enoyl, n-C16:1) + ATP -> ADP + H+ + 1,2-dihexadec-9-enoyl-sn-glycerol 3-phosphate in the cytosol. diacylglycerol kinase (n-C16:1) (EC 2.7.1.107), encoded by 658659.3.peg.1242. MetaNetX MNXR94182.
- 1,2-Diacyl-sn-glycerol (dioctadecanoyl, n-C18:0) + ATP -> ADP + H+ + 1,2-dioctadecanoyl-sn-glycerol 3-phosphate in the cytosol. diacylglycerol kinase (n-C18:0) (EC 2.7.1.107), encoded by 658659.3.peg.1242. MetaNetX MNXR94183.
- 1,2-Diacyl-sn-glycerol (dioctadec-11-enoyl, n-C18:1) + ATP -> ADP + H+ + 1,2-dioctadec-11-enoyl-sn-glycerol 3-phosphate in the cytosol. diacylglycerol kinase (n-C18:1) (EC 2.7.1.107), encoded by 658659.3.peg.1242. MetaNetX MNXR94184.
- ATP + glycerone -> ADP + Dihydroxyacetone phosphate + H+ in the cytosol. dihydroxyacetone kinase (EC 2.7.1.29), encoded by (658659.3.peg.3042 and 658659.3.peg.3043) or (658659.3.peg.539 and 658659.3.peg.543 and 658659.3.peg.544). MetaNetX MNXR1537.
- sn-Glycero-3-phosphocholine + H2O -> Choline + Glycerol 3-phosphate + H+ in the cytosol. Glycerophosphodiester Phosphodiesterase (Glycerophosphocholine) (EC 3.1.4.2, 3.1.4.46), encoded by 658659.3.peg.3306 and 658659.3.peg.3308. Rhea 16064; KEGG R01030; MetaNetX MNXR100410.
- 1,2-Dianteisoheptadecanoyl-sn-glycerol + ATP -> ADP + H+ + 1,2-dianteisoheptadecanoyl-sn-glycerol 3-phosphate (14-methyl-hexadecanoyl, anteiso-C17) in the cytosol. anteisoheptadecanoyl-Diacylglycerol kinase (EC 2.7.1.107), encoded by 658659.3.peg.1242. MetaNetX MNXR28711.
- 1,2-Dianteisopentadecanoyl-sn-glycerol + ATP -> ADP + H+ + 1,2-dianteisopentadecanoyl-sn-glycerol 3-phosphate (12-methyl-tetradecanoyl, anteiso-C15) in the cytosol. anteisopentadecanoyl-Diacylglycerol kinase (EC 2.7.1.107), encoded by 658659.3.peg.1242. MetaNetX MNXR28714.
- 1,2-Diisoheptadecanoyl-sn-glycerol + ATP -> ADP + H+ + 1,2-diisoheptadecanoyl-sn-glycerol 3-phosphate (15-methyl-hexadecanoyl, iso-C17) in the cytosol. isoheptadecanoyl-Diacylglycerol kinase (EC 2.7.1.107), encoded by 658659.3.peg.1242. MetaNetX MNXR28710.
- 1,2-Diisohexadecanoyl-sn-glycerol + ATP -> ADP + H+ + 1,2-diisohexadecanoyl-sn-glycerol 3-phosphate (14-methyl-pentadecanoyl, iso-C16) in the cytosol. isohexadecanoyl-Diacylglycerol kinase (EC 2.7.1.107), encoded by 658659.3.peg.1242. MetaNetX MNXR28715.
- 1,2-Diisopentadecanoyl-sn-glycerol + ATP -> ADP + H+ + 1,2-diisopentadecanoyl-sn-glycerol 3-phosphate (13-methyl-tetradecanoyl, iso-C15) in the cytosol. isopentadecanoyl-Diacylglycerol kinase (EC 2.7.1.107), encoded by 658659.3.peg.1242. MetaNetX MNXR28713.
- 1,2-Diisotetradecanoyl-sn-glycerol + ATP -> ADP + H+ + 1,2-diisotetradecanoyl-sn-glycerol 3-phosphate (12-methyl-tridecanoyl, iso-C14) in the cytosol. isotetradecanoyl-Diacylglycerol kinase (EC 2.7.1.107), encoded by 658659.3.peg.1242. MetaNetX MNXR28712.
- 1-Acyl-sn-glycero-3-phosphoethanolamine (n-C12:0) + H2O -> laurate + sn-Glycero-3-phosphoethanolamine + H+ in the cytosol. Lysophospholipase L1 (2-acylglycerophosphoethanolamine, n-C12:0) (EC 3.1.1.5), encoded by 658659.3.peg.1124. MetaNetX MNXR94194.
- sn-Glycero-3-phosphoethanolamine + H2O -> Ethanolamine + Glycerol 3-phosphate + H+ in the cytosol. Glycerophosphodiester phosphodiesterase (Glycerophosphoethanolamine) (EC 3.1.4.46), encoded by 658659.3.peg.3306 and 658659.3.peg.3308. MetaNetX MNXR2803.
- 1-Acyl-sn-glycero-3-phosphoethanolamine (n-C14:0) + H2O -> sn-Glycero-3-phosphoethanolamine + H+ + tetradecanoate (n-C14:0) in the cytosol. Lysophospholipase L1 (2-acylglycerophosphoethanolamine, n-C14:0) (EC 3.1.1.5), encoded by 658659.3.peg.1124. MetaNetX MNXR3277.
- 1-Acyl-sn-glycero-3-phosphoethanolamine (n-C14:1) + H2O -> sn-Glycero-3-phosphoethanolamine + H+ + tetradecenoate (n-C14:1) in the cytosol. Lysophospholipase L1 (2-acylglycerophosphoethanolamine, n-C14:1) (EC 3.1.1.5), encoded by 658659.3.peg.1124. MetaNetX MNXR94195.
- 1-Acyl-sn-glycero-3-phosphoethanolamine (n-C16:0) + H2O -> sn-Glycero-3-phosphoethanolamine + H+ + Hexadecanoate (n-C16:0) in the cytosol. Lysophospholipase L1 (2-acylglycerophosphoethanolamine, n-C16:0) (EC 3.1.1.5), encoded by 658659.3.peg.1124. MetaNetX MNXR3279.
- 1-Acyl-sn-glycero-3-phosphoethanolamine (n-C16:1) + H2O -> sn-Glycero-3-phosphoethanolamine + H+ + Hexadecenoate (n-C16:1) in the cytosol. Lysophospholipase L1 (2-acylglycerophosphoethanolamine, n-C16:1) (EC 3.1.1.5), encoded by 658659.3.peg.1124. MetaNetX MNXR94196.
- 1-Acyl-sn-glycero-3-phosphoethanolamine (n-C18:0) + H2O -> sn-Glycero-3-phosphoethanolamine + H+ + octadecanoate (n-C18:0) in the cytosol. Lysophospholipase L1 (2-acylglycerophosphoethanolamine, n-C18:0) (EC 3.1.1.5), encoded by 658659.3.peg.1124. MetaNetX MNXR80382.
- 1-Acyl-sn-glycero-3-phosphoethanolamine (n-C18:1) + H2O -> sn-Glycero-3-phosphoethanolamine + H+ + octadecenoate (n-C18:1) in the cytosol. Lysophospholipase L1 (2-acylglycerophosphoethanolamine, n-C18:1) (EC 3.1.1.5), encoded by 658659.3.peg.1124. MetaNetX MNXR80383.
- 1-Acyl-sn-glycero-3-phosphoglycerol (n-C12:0) + H2O -> laurate + Glycerophosphoglycerol + H+ in the cytosol. Lysophospholipase L1 (2-acylglycerophosphoglycerol, n-C12:0) (EC 3.1.1.5), encoded by 658659.3.peg.1124. MetaNetX MNXR94197.
- Glycerophosphoglycerol + H2O -> Glycerol 3-phosphate + Glycerol + H+ in the cytosol. Glycerophosphodiester phosphodiesterase (Glycerophosphoglycerol) (EC 3.1.4.46), encoded by 658659.3.peg.3306 and 658659.3.peg.3308. MetaNetX MNXR69183.
- 1-Acyl-sn-glycero-3-phosphoglycerol (n-C14:0) + H2O -> Glycerophosphoglycerol + H+ + tetradecanoate (n-C14:0) in the cytosol. Lysophospholipase L1 (2-acylglycerophosphoglycerol, n-C14:0) (EC 3.1.1.5), encoded by 658659.3.peg.1124. MetaNetX MNXR94198.
- 1-Acyl-sn-glycero-3-phosphoglycerol (n-C14:1) + H2O -> Glycerophosphoglycerol + H+ + tetradecenoate (n-C14:1) in the cytosol. Lysophospholipase L1 (2-acylglycerophosphoglycerol, n-C14:1) (EC 3.1.1.5), encoded by 658659.3.peg.1124. MetaNetX MNXR94199.
- 1-Acyl-sn-glycero-3-phosphoglycerol (n-C16:0) + H2O -> Glycerophosphoglycerol + H+ + Hexadecanoate (n-C16:0) in the cytosol. Lysophospholipase L1 (2-acylglycerophosphoglycerol, n-C16:0) (EC 3.1.1.5), encoded by 658659.3.peg.1124. MetaNetX MNXR94200.
- 1-Acyl-sn-glycero-3-phosphoglycerol (n-C16:1) + H2O -> Glycerophosphoglycerol + H+ + Hexadecenoate (n-C16:1) in the cytosol. Lysophospholipase L1 (2-acylglycerophosphoglycerol, n-C16:1) (EC 3.1.1.5), encoded by 658659.3.peg.1124. MetaNetX MNXR94201.
- 1-Acyl-sn-glycero-3-phosphoglycerol (n-C18:0) + H2O -> Glycerophosphoglycerol + H+ + octadecanoate (n-C18:0) in the cytosol. Lysophospholipase L1 (2-acylglycerophosphoglycerol, n-C18:0) (EC 3.1.1.5), encoded by 658659.3.peg.1124. MetaNetX MNXR94202.
- 1-Acyl-sn-glycero-3-phosphoglycerol (n-C18:1) + H2O -> Glycerophosphoglycerol + H+ + octadecenoate (n-C18:1) in the cytosol. Lysophospholipase L1 (2-acylglycerophosphoglycerol, n-C18:1) (EC 3.1.1.5), encoded by 658659.3.peg.1124. MetaNetX MNXR69346.
- 2-dodecanoyl-sn-glycerol 3-phosphate + H2O -> laurate + Glycerol 3-phosphate + 2 H+ in the cytosol. Lysophospholipase L2 (2-acylglycerophosphotidate, n-C12:0) (EC 3.1.1.5), encoded by 658659.3.peg.1124. MetaNetX MNXR69347.
- 2-tetradecanoyl-sn-glycerol 3-phosphate + H2O -> Glycerol 3-phosphate + 2 H+ + tetradecanoate (n-C14:0) in the cytosol. Lysophospholipase L2 (2-acylglycerophosphotidate, n-C14:0) (EC 3.1.1.5), encoded by 658659.3.peg.1124. MetaNetX MNXR69348.
- 2-tetradec-7-enoyl-sn-glycerol 3-phosphate + H2O -> Glycerol 3-phosphate + 2 H+ + tetradecenoate (n-C14:1) in the cytosol. Lysophospholipase L2 (2-acylglycerophosphotidate, n-C14:1) (EC 3.1.1.5), encoded by 658659.3.peg.1124. MetaNetX MNXR69349.
- 2-hexadecanoyl-sn-glycerol 3-phosphate + H2O -> Glycerol 3-phosphate + 2 H+ + Hexadecanoate (n-C16:0) in the cytosol. Lysophospholipase L2 (2-acylglycerophosphotidate, n-C16:0) (EC 3.1.1.5), encoded by 658659.3.peg.1124. MetaNetX MNXR83224.
- 2-hexadec-9-enoyl-sn-glycerol 3-phosphate + H2O -> Glycerol 3-phosphate + 2 H+ + Hexadecenoate (n-C16:1) in the cytosol. Lysophospholipase L2 (2-acylglycerophosphotidate, n-C16:1) (EC 3.1.1.5), encoded by 658659.3.peg.1124. MetaNetX MNXR80385.
- 2-octadecanoyl-sn-glycerol 3-phosphate + H2O -> Glycerol 3-phosphate + 2 H+ + octadecanoate (n-C18:0) in the cytosol. Lysophospholipase L2 (2-acylglycerophosphotidate, n-C18:0) (EC 3.1.1.5), encoded by 658659.3.peg.1124. MetaNetX MNXR83225.
- 2-octadec-11-enoyl-sn-glycerol 3-phosphate + H2O -> Glycerol 3-phosphate + 2 H+ + octadecenoate (n-C18:1) in the cytosol. Lysophospholipase L2 (2-acylglycerophosphotidate, n-C18:1) (EC 3.1.1.5), encoded by 658659.3.peg.1124. MetaNetX MNXR69352.
- 2-Acyl-sn-glycero-3-phosphoethanolamine (n-C12:0) + H2O -> laurate + sn-Glycero-3-phosphoethanolamine + H+ in the cytosol. Lysophospholipase L2 (2-acylglycerophosphoethanolamine, n-C12:0) (EC 3.1.1.5), encoded by 658659.3.peg.1124. MetaNetX MNXR94217.
- 2-Acyl-sn-glycero-3-phosphoethanolamine (n-C14:0) + H2O -> sn-Glycero-3-phosphoethanolamine + H+ + tetradecanoate (n-C14:0) in the cytosol. Lysophospholipase L2 (2-acylglycerophosphoethanolamine, n-C14:0) (EC 3.1.1.5), encoded by 658659.3.peg.1124. MetaNetX MNXR3312.
- 2-Acyl-sn-glycero-3-phosphoethanolamine (n-C14:1) + H2O -> sn-Glycero-3-phosphoethanolamine + H+ + tetradecenoate (n-C14:1) in the cytosol. Lysophospholipase L2 (2-acylglycerophosphoethanolamine, n-C14:1) (EC 3.1.1.5), encoded by 658659.3.peg.1124. MetaNetX MNXR94218.
- 2-Acyl-sn-glycero-3-phosphoethanolamine (n-C16:0) + H2O -> sn-Glycero-3-phosphoethanolamine + H+ + Hexadecanoate (n-C16:0) in the cytosol. Lysophospholipase L2 (2-acylglycerophosphoethanolamine, n-C16:0) (EC 3.1.1.5), encoded by 658659.3.peg.1124. MetaNetX MNXR69370.
- 2-Acyl-sn-glycero-3-phosphoethanolamine (n-C16:1) + H2O -> sn-Glycero-3-phosphoethanolamine + H+ + Hexadecenoate (n-C16:1) in the cytosol. Lysophospholipase L2 (2-acylglycerophosphoethanolamine, n-C16:1) (EC 3.1.1.5), encoded by 658659.3.peg.1124. MetaNetX MNXR94219.
- 2-Acyl-sn-glycero-3-phosphoethanolamine (n-C18:0) + H2O -> sn-Glycero-3-phosphoethanolamine + H+ + octadecanoate (n-C18:0) in the cytosol. Lysophospholipase L2 (2-acylglycerophosphoethanolamine, n-C18:0) (EC 3.1.1.5), encoded by 658659.3.peg.1124. MetaNetX MNXR69371.
- 2-Acyl-sn-glycero-3-phosphoethanolamine (n-C18:1) + H2O -> sn-Glycero-3-phosphoethanolamine + H+ + octadecenoate (n-C18:1) in the cytosol. Lysophospholipase L2 (2-acylglycerophosphoethanolamine, n-C18:1) (EC 3.1.1.5), encoded by 658659.3.peg.1124. MetaNetX MNXR94220.
- 2-Acyl-sn-glycero-3-phosphoglycerol (n-C12:0) + H2O -> laurate + Glycerophosphoglycerol + H+ in the cytosol. Lysophospholipase L2 (2-acylglycerophosphoglycerol, n-C12:0) (EC 3.1.1.5), encoded by 658659.3.peg.1124. MetaNetX MNXR94221.
- 2-Acyl-sn-glycero-3-phosphoglycerol (n-C14:0) + H2O -> Glycerophosphoglycerol + H+ + tetradecanoate (n-C14:0) in the cytosol. Lysophospholipase L2 (2-acylglycerophosphoglycerol, n-C14:0) (EC 3.1.1.5), encoded by 658659.3.peg.1124. MetaNetX MNXR94222.
- 2-Acyl-sn-glycero-3-phosphoglycerol (n-C14:1) + H2O -> Glycerophosphoglycerol + H+ + tetradecenoate (n-C14:1) in the cytosol. Lysophospholipase L2 (2-acylglycerophosphoglycerol, n-C14:1) (EC 3.1.1.5), encoded by 658659.3.peg.1124. MetaNetX MNXR94223.
- 2-Acyl-sn-glycero-3-phosphoglycerol (n-C16:0) + H2O -> Glycerophosphoglycerol + H+ + Hexadecanoate (n-C16:0) in the cytosol. Lysophospholipase L2 (2-acylglycerophosphoglycerol, n-C16:0) (EC 3.1.1.5), encoded by 658659.3.peg.1124. MetaNetX MNXR94224.
- 2-Acyl-sn-glycero-3-phosphoglycerol (n-C16:1) + H2O -> Glycerophosphoglycerol + H+ + Hexadecenoate (n-C16:1) in the cytosol. Lysophospholipase L2 (2-acylglycerophosphoglycerol, n-C16:1) (EC 3.1.1.5), encoded by 658659.3.peg.1124. MetaNetX MNXR94225.
- 2-Acyl-sn-glycero-3-phosphoglycerol (n-C18:0) + H2O -> Glycerophosphoglycerol + H+ + octadecanoate (n-C18:0) in the cytosol. Lysophospholipase L2 (2-acylglycerophosphoglycerol, n-C18:0) (EC 3.1.1.5), encoded by 658659.3.peg.1124. MetaNetX MNXR94226.
- 2-Acyl-sn-glycero-3-phosphoglycerol (n-C18:1) + H2O -> Glycerophosphoglycerol + H+ + octadecenoate (n-C18:1) in the cytosol. Lysophospholipase L2 (2-acylglycerophosphoglycerol, n-C18:1) (EC 3.1.1.5), encoded by 658659.3.peg.1124. MetaNetX MNXR94227.

Subsystem: Glycerophospholipid metabolism